Path2Models BMID000000141864: Reactions with no subsystem (part 1 of 5)
Organism: Maricaulis maris (strain MCS10)
697 reactions and 440 genes.

- H2O + cystathionine ⇌ homocysteine zwitterion + NH4(+) + pyruvate in the intracellular. Cystathionine L-homocysteine-lyase (deaminating) (EC 4.4.1.8), encoded by Mmar10_1495.
- H2O + dioxygen + 5-MeOT ⇌ NH4(+) + hydrogen peroxide + 5-methoxyindoleacetaldehyde in the intracellular. MNXR62280_i (EC 1.4.3.4), encoded by MetaCyc_GHNB_146_MONOMER.
- 4 H(+) + H2O + 4 porphobilinogen(1-) ⇌ 4 H(+) + 4 NH4(+) + hydroxymethylbilane in the intracellular. MNXR37222_i (EC 2.5.1.61), encoded by MetaCyc_GHNB_40_MONOMER.
- H2O + uroporphyrinogen III(8-) ⇌ hydroxymethylbilane in the intracellular. MNXR32575_i (EC 4.2.1.75), encoded by MetaCyc_GHNB_41_MONOMER.
- 2 H(+) + carbamoyl phosphate(2-) + 2 ADP + phosphate ⇌ NH4(+) + 2 ATP + bicarbonate in the intracellular. R07641 (EC 6.3.4.16, 6.3.5.5), encoded by MetaCyc_GHNB_1760_MONOMER or MetaCyc_GHNB_1782_MONOMER or MetaCyc_GHNB_2181_MONOMER or MetaCyc_GHNB_2187_MONOMER.
- ATP + bicarbonate + Holo-[carboxylase] ⇌ Carboxybiotin-carboxyl-carrier protein + ADP + phosphate in the intracellular. biotin-carboxyl-carrier-protein:carbon-dioxide ligase (ADP-forming) (EC 6.3.4.14), encoded by Mmar10_1265 or Mmar10_0089 or Mmar10_1266 or Mmar10_2270.
- acetyl-CoA(4-) + Carboxybiotin-carboxyl-carrier protein ⇌ malonyl-CoA(5-) + Holo-[carboxylase] in the intracellular. Acetyl-CoA:carbon-dioxide ligase (ADP-forming) (EC 6.4.1.2), encoded by Mmar10_0089 or Mmar10_1265 or Mmar10_1266 or Mmar10_2270.
- H(+) + NADH(2-) + bicarbonate + propanoyl-CoA ⇌ CoA + H2O + 2-methyl-3-oxopropanoate + NAD(+) in the intracellular. MNXR61460_i (EC 1.2.1.27), encoded by MetaCyc_GHNB_2891_MONOMER.
- CoA + pyruvate + NAD(+) ⇌ NADH(2-) + CO(2) + acetyl-CoA(4-) in the intracellular. pyruvate:NAD+ 2-oxidoreductase (CoA-acetylating) (EC 1.2.1.-, 1.2.1.51, 1.2.4.1, 1.8.1.4, 2.3.1.12), encoded by Mmar10_0709 or Mmar10_1415 or Mmar10_1418 or Mmar10_1420 or Mmar10_1425 or Mmar10_2813 or MetaCyc_GHNB_2866_MONOMER.
- H2O + 3-[(3aS,4S,5R,7aS)-5-hydroxy-7a-methyl-1-oxo-octahydro-1H-inden-4-yl]-3-oxopropanoyl-CoA ⇌ H(+) + 3-[(3aS,4S,5R,7aS)-5-hydroxy-7a-methyl-1-oxo-octahydro-1H-indene-4-carboxylate + acetyl-CoA(4-) in the intracellular. MNXR22346_i (EC 3.1.2.-), no gene assigned.
- CoA + a [pyruvate dehydrogenase E2 protein] N6-S-acetyldihydrolipoyl-L-lysine ⇌ a [pyruvate dehydrogenase E2 protein] N6-dihydrolipoyl-L-lysine + acetyl-CoA(4-) in the intracellular. MNXR24111_i (EC 2.3.1.12), no gene assigned.
- H(+) + NADH(2-) + a [pyruvate dehydrogenase E2 protein] N6-lipoyl-L-lysine ⇌ a [pyruvate dehydrogenase E2 protein] N6-dihydrolipoyl-L-lysine + NAD(+) in the intracellular. MNXR24110_i (EC 1.8.1.4), encoded by MetaCyc_GHNB_718_MONOMER.
- CoA + 2-oxoglutarate + NAD(+) ⇌ NADH(2-) + CO(2) + succinyl-CoA(5-) in the intracellular. 2-Oxoglutarate dehydrogenase complex (EC 1.2.1.52, 1.2.4.2, 1.8.1.4, 2.3.1.61), encoded by Mmar10_0351 or Mmar10_0352 or Mmar10_0709 or Mmar10_1425 or Mmar10_2813 or Mmar10_2816 or Mmar10_2817.
- H(+) + 3-methyl-2-oxobutanoate + Enzyme N6-(lipoyl)lysine ⇌ CO(2) + [Dihydrolipoyllysine-residue (2-methylpropanoyl)transferase] S-(2-methylpropanoyl)dihydrolipoyllysine in the intracellular. 3-methyl-2-oxobutanoate:[dihydrolipoyllysine-residue (2-methylpropanoyl)transferase] lipoyllysine 2-oxidoreductase (decarboxylating, acceptor-2-methylpropanoylating) (EC 1.2.4.4), encoded by Mmar10_0704 or Mmar10_0705.
- H(+) + (S)-3-methyl-2-oxovalerate + Enzyme N6-(lipoyl)lysine ⇌ CO(2) + [Dihydrolipoyllysine-residue (2-methylpropanoyl)transferase] S-(2-methylbutanoyl)dihydrolipoyllysine in the intracellular. (S)-3-Methyl-2-oxopentanoate:[dihydrolipoyllysine-residue (2-methylpropanoyl)transferase] lipoyllysine 2-oxidoreductase (decarboxylating, acceptor-2-methylpropanoylating) (EC 1.2.4.4), encoded by Mmar10_0704 or Mmar10_0705.
- H(+) + 4-methyl-2-oxopentanoate + Enzyme N6-(lipoyl)lysine ⇌ CO(2) + [Dihydrolipoyllysine-residue (2-methylpropanoyl)transferase] S-(3-methylbutanoyl)dihydrolipoyllysine in the intracellular. 4-methyl-2-oxopentanoate:[dihydrolipoyllysine-residue (2-methylpropanoyl)transferase] lipoyllysine 2-oxidoreductase (decarboxylating, acceptor-2-methylpropanoylating) (EC 1.2.4.4), encoded by Mmar10_0704 or Mmar10_0705.
- 2 H(+) + 2-oxoglutarate + Enzyme N6-(lipoyl)lysine ⇌ CO(2) + [Dihydrolipoyllysine-residue succinyltransferase] S-succinyldihydrolipoyllysine in the intracellular. 2-oxoglutarate:[dihydrolipoyllysine-residue succinyltransferase]-lipoyllysine 2-oxidoreductase (decarboxylating, acceptor-succinylating) (EC 1.2.4.2), encoded by Mmar10_0351 or Mmar10_0352 or Mmar10_0709 or Mmar10_1425 or Mmar10_2813 or Mmar10_2816 or Mmar10_2817.
- H(+) + formate ⇌ CO(2) + H2 in the intracellular. R09094, encoded by Mmar10_2684.
- NAD(+) + (2R,3S)-3-isopropylmalate(2-) ⇌ NADH(2-) + CO(2) + 4-methyl-2-oxopentanoate in the intracellular. RXN-13158.c (EC 1.1.1.85), encoded by Mmar10_0283 or MetaCyc_GHNB_289_MONOMER.
- H(+) + 4-methyl-2-oxopentanoate + an [apo BCAA dehydrogenase E2 protein] N6-lipoyl-L-lysine ⇌ a [apo BCAA dehydrogenase E2 protein] N6-S-[3-methylbutanoyl]dihydrolipoyl-L-lysine + CO(2) in the intracellular. MNXR61998_i (EC 1.2.4.4), encoded by MetaCyc_GHNB_713_MONOMER or MetaCyc_GHNB_714_MONOMER.
- a [apo BCAA dehydrogenase E2 protein] N6-S-[3-methylbutanoyl]dihydrolipoyl-L-lysine + CoA ⇌ an [apo BCAA dehydrogenase E2 protein] N6-dihydrolipoyl-L-lysine + isovaleryl-CoA in the intracellular. MNXR61993_i (EC 2.3.1.168), encoded by MetaCyc_GHNB_715_MONOMER.
- H(+) + NADH(2-) + an [apo BCAA dehydrogenase E2 protein] N6-lipoyl-L-lysine ⇌ an [apo BCAA dehydrogenase E2 protein] N6-dihydrolipoyl-L-lysine + NAD(+) in the intracellular. MNXR22918_i (EC 1.8.1.4), encoded by MetaCyc_GHNB_718_MONOMER.
- isobutyryl-CoA + an [apo BCAA dehydrogenase E2 protein] N6-dihydrolipoyl-L-lysine ⇌ an [apo BCAA dehydrogenase E2 protein] N6-S-[2-methylpropanoyl]dihydrolipoyl-L-lysine + CoA in the intracellular. MNXR19382_i (EC 2.3.1.168), encoded by MetaCyc_GHNB_715_MONOMER.
- H(+) + 3-methyl-2-oxobutanoate + an [apo BCAA dehydrogenase E2 protein] N6-lipoyl-L-lysine ⇌ an [apo BCAA dehydrogenase E2 protein] N6-S-[2-methylpropanoyl]dihydrolipoyl-L-lysine + CO(2) in the intracellular. MNXR61463_i (EC 1.2.4.4), encoded by MetaCyc_GHNB_713_MONOMER or MetaCyc_GHNB_714_MONOMER.
- 2 H(+) + L-2-amino-3-oxobutanoate ⇌ ammonioacetone + CO(2) in the intracellular. R03758 (EC 1.1.1.103), no gene assigned.
- NADH(2-) + CO(2) + D-ribulose 5-phosphate(2-) ⇌ 6-phosphonatooxy-D-gluconate + NAD(+) in the intracellular. MNXR22552_i (EC 1.1.1.-), no gene assigned.
- 3 H(+) + 2 NADH(2-) + L-histidine zwitterion ⇌ L-histidinol(1+) + H2O + 2 NAD(+) in the intracellular. L-Histidinol:NAD+ oxidoreductase (EC 1.1.1.23), encoded by Mmar10_1614 or MetaCyc_GHNB_1646_MONOMER.
- H(+) + NADH(2-) + 3-dehydro-2-deoxy-D-gluconate ⇌ 2-deoxy-D-gluconate + NAD(+) in the intracellular. R04049 (EC 1.1.1.125), encoded by MetaCyc_GHNB_238_MONOMER.
- 5,6,7,8-tetrahydrobiopterin + NAD(+) ⇌ H(+) + NADH(2-) + 7,8-dihydrobiopterin in the intracellular. MNXR37719_i (EC 1.5.1.-), no gene assigned.
- 4a-hydroxytetrahydrobiopterin ⇌ H2O + 7,8-dihydrobiopterin in the intracellular. MNXR37718_i (EC 4.2.1.96), encoded by MetaCyc_GHNB_59_MONOMER.
- H(+) + NADH(2-) + D-mannopyranose ⇌ D-mannitol + NAD(+) in the intracellular. mannitol:NAD+ 1-oxidoreductase (EC 1.1.1.255), encoded by MetaCyc_GHNB_229_MONOMER.
- H(+) + NADH(2-) + keto-D-fructose ⇌ D-mannitol + NAD(+) in the intracellular. MNXR20535_i (EC 1.1.1.67), encoded by MetaCyc_GHNB_229_MONOMER.
- H2O + octanal + NAD(+) ⇌ 2 H(+) + NADH(2-) + octanoate in the intracellular. MNXR20704_i (EC 1.2.1.3), encoded by MetaCyc_GHNB_1668_MONOMER.
- H(+) + NADH(2-) + 2-hydroxybenzoyl-CoA + dioxygen ⇌ gentisyl-CoA + H2O + NAD(+) in the intracellular. MNXR62462_i, encoded by MetaCyc_GHNB_2747_MONOMER.
- H(+) + CoA + 2,5-dihydroxybenzoate ⇌ gentisyl-CoA + H2O in the intracellular. MNXR21686_i, no gene assigned.
- H(+) + NADH(2-) + bicarbonate + propanoyl-CoA ⇌ CoA + H2O + NAD(+) + (S)-methylmalonate semialdehyde in the intracellular. MNXR62331_i (EC 1.2.1.27), no gene assigned.
- (R)-methylmalonate-semialdehyde ⇌ (S)-methylmalonate semialdehyde in the intracellular. RXN-14056, no gene assigned.
- H(+) + NADH(2-) + D-tagaturonate ⇌ D-altronate + NAD(+) in the intracellular. MNXR4977_i (EC 1.1.1.58), encoded by MetaCyc_GHNB_229_MONOMER.
- H(+) + NADH(2-) + acetyl-CoA(4-) + NADPH + malonyl-CoA ⇌ CoA + CO(2) + acyl-CoA + NADP(+) + NAD(+) in the intracellular. MNXR61944_i (EC 2.3.1.86), encoded by MetaCyc_GHNB_2359_MONOMER.
- a 3-oxo-petroslinoyl-[acp] + CO(2) + holo-[acyl-carrier protein] ⇌ a Δ4-hexadecenoyl-[acp] + a malonyl-[acp] in the intracellular. MNXR37790_i, no gene assigned.
- a 3-oxo-cis-vaccenoyl-[acp] + CO(2) + holo-[acyl-carrier protein] ⇌ a palmitoleoyl-[acp] + a malonyl-[acp] in the intracellular. MNXR36778_i (EC 2.3.1.179), no gene assigned.
- H2O + a palmitoleoyl-[acp] ⇌ H(+) + holo-[acyl-carrier protein] + palmitoleate in the intracellular. MNXR37888_i (EC 3.1.2.14), no gene assigned.
- intracellular S0 + holo-[acyl-carrier protein] ⇌ a perthiol + intracellular S0 in the intracellular. MNXR37479_i, no gene assigned.
- a DsrEFH complex + a perthiol ⇌ [DsrEFH complex] persulfide + holo-[acyl-carrier protein] in the intracellular. MNXR37480_i, no gene assigned.
- a DsrEFH complex + [DsrC] persulfide ⇌ [DsrEFH complex] persulfide + a DsrC sulfur carrier protein in the intracellular. MNXR21810_i, no gene assigned.
- a DsrC protein with an intramolecular disulfide bond ⇌ a DsrC sulfur carrier protein in the intracellular. MNXR21792_i, no gene assigned.
- 3 H2O + [DsrC] persulfide ⇌ HSO(3)(-) + a DsrC sulfur carrier protein in the intracellular. MNXR21790_i (EC 1.8.99.1), encoded by MetaCyc_GHNB_351_MONOMER.
- H(+) + thioredoxin + trioxidosulfanidosulfate(1-) + O-acetyl-L-serine zwitterion ⇌ thioredoxin disulfide + acetate + L-cysteine zwitterion + HSO(3)(-) in the intracellular. O3-acetyl-L-serine:thiosulfate 2-amino-2-carboxyethyltransferase (reducing, L-cysteine-forming) (EC 2.5.1.47, 2.5.1.49, 4.2.99.8), encoded by Mmar10_0343 or Mmar10_1493 or Mmar10_3067.
- citrate ⇌ acetate + oxaloacetate in the intracellular. citrate oxaloacetate-lyase (forming acetate from the pro-S carboxymethyl group of citrate) (EC 4.1.3.6), encoded by Mmar10_2882 or Mmar10_1395.
- acetate + ATP + a [citrate-lyase] (thiol form) ⇌ diphosphate(3-) + AMP + a [citrate-lyase] (acetyl form) in the intracellular. MNXR20224_i (EC 6.2.1.22), no gene assigned.
- oxaloacetate + a [citrate-lyase] (acetyl form) ⇌ a [citrate-lyase] (citryl form) in the intracellular. MNXR20228_i (EC 4.1.3.34), encoded by MetaCyc_GHNB_2935_MONOMER.
- citrate + a [citrate-lyase] (acetyl form) ⇌ a [citrate-lyase] (citryl form) + acetate in the intracellular. MNXR20229_i (EC 2.8.3.10), no gene assigned.
- 6 H2O + a [citrate-lyase] (acetyl form) ⇌ 6 acetate + a [citrate-lyase] (thiol form) in the intracellular. MNXR20227_i (EC 3.1.2.16), no gene assigned.
- S-acetylphosphopantotheine(2-) + a [citrate-lyase] (thiol form) ⇌ D-pantetheine 4'-phosphate + a [citrate-lyase] (acetyl form) in the intracellular. MNXR19391_i (EC 2.3.1.49), no gene assigned.
- acetate + a 2,3,4-saturated fatty acyl CoA ⇌ acetyl-CoA(4-) + fatty acid anion in the intracellular. MNXR61847_i (EC 2.8.3.8), encoded by MetaCyc_GHNB_1504_MONOMER.
- H2O + aldehyde + NADP(+) ⇌ 2 H(+) + NADPH + fatty acid anion in the intracellular. aldehyde:NADP+ oxidoreductase (EC 1.2.1.4, 1.2.1.5), encoded by MetaCyc_GHNB_1668_MONOMER.
- H(+) + fatty acid anion + a primary alcohol ⇌ carboxylic ester + H2O in the intracellular. Carboxylic-ester hydrolase (EC 3.1.1.1), encoded by MetaCyc_GHNB_2402_MONOMER or MetaCyc_GHNB_817_MONOMER.
- H2O + N-acyl-L-aspartic acid ⇌ L-aspartate(1-) + fatty acid anion in the intracellular. N-Acyl-L-aspartate amidohydrolase (EC 3.5.1.15), encoded by MetaCyc_GHNB_2145_MONOMER.
- H(+) + canavaninosuccinate + diphosphate(3-) + AMP ⇌ O-ureidohomoserine + ATP + L-aspartate(1-) in the intracellular. MNXR20784_i (EC 6.3.4.5), encoded by MetaCyc_GHNB_2969_MONOMER.
- H(+) + ADP + phosphate + malonyl-CoA ⇌ acetyl-CoA(4-) + ATP + bicarbonate in the intracellular. MNXR61852_i (EC 6.4.1.2), encoded by MetaCyc_GHNB_92_MONOMER or MetaCyc_GHNB_1289_MONOMER or MetaCyc_GHNB_2319_MONOMER.
- oxaloacetate + phosphate ⇌ bicarbonate + phosphoenolpyruvate in the intracellular. MNXR6776_i (EC 4.1.1.31), no gene assigned.
- H(+) + a carboxylated-biotinylated [BCCP dimer] + ADP + phosphate ⇌ ATP + bicarbonate + a biotinylated [BCCP dimer] in the intracellular. MNXR20175_i (EC 6.3.4.14), no gene assigned.
- H(+) + ADP + phosphate + (S)-methylmalonyl-CoA ⇌ ATP + bicarbonate + propanoyl-CoA in the intracellular. MNXR62080_i (EC 6.4.1.3), encoded by MetaCyc_GHNB_1767_MONOMER.
- CoA + β-ketovaleryl-CoA ⇌ acetyl-CoA(4-) + propanoyl-CoA in the intracellular. MNXR62625_i (EC 2.3.1.9), encoded by MetaCyc_GHNB_706_MONOMER or MetaCyc_GHNB_2715_MONOMER.
- CoA + 2-methylacetoacetyl-CoA(4-) ⇌ acetyl-CoA(4-) + propanoyl-CoA in the intracellular. MNXR62028_i (EC 2.3.1.9), encoded by MetaCyc_GHNB_706_MONOMER or MetaCyc_GHNB_2715_MONOMER.
- H(+) + NADH(2-) + propanoyl-CoA ⇌ CoA + NAD(+) + propanal in the intracellular. MNXR62675_i (EC 1.2.1.-), no gene assigned.
- H(+) + NADH(2-) + keto-D-fructuronate ⇌ D-mannonate + NAD(+) in the intracellular. MNXR37188_i (EC 1.1.1.57), encoded by MetaCyc_GHNB_229_MONOMER.
- H(+) + NADH(2-) + an oxidized electron acceptor ⇌ AH2 + NAD(+) in the intracellular. NADH:acceptor oxidoreductase (EC 1.6.99.3, 1.6.99.5), encoded by MetaCyc_GHNB_1139_MONOMER or MetaCyc_GHNB_902_MONOMER or MetaCyc_GHNB_903_MONOMER or MetaCyc_GHNB_1387_MONOMER or MetaCyc_GHNB_1391_MONOMER or MetaCyc_GHNB_1393_MONOMER or MetaCyc_GHNB_1395_MONOMER or MetaCyc_GHNB_2735_MONOMER.
- AH2 + fumarate(2-) ⇌ succinate(2-) + an oxidized electron acceptor in the intracellular. succinate:acceptor oxidoreductase (EC 1.3.99.1), encoded by Mmar10_2844 or Mmar10_2846 or Mmar10_2847 or Mmar10_2848 or MetaCyc_GHNB_2901_MONOMER.
- 2 H(+) + 2-iminoacetate + 5'-deoxyadenosine + L-methionine zwitterion + 4-methylphenol + an oxidized electron acceptor ⇌ S-adenosyl-L-methionine + AH2 + L-tyrosine zwitterion in the intracellular. MNXR57578_i (EC 4.1.99.19), no gene assigned.
- AH2 + (2E)-3-[(3aS,4S,5R,7aS)-5-hydroxy-7a-methyl-1-oxo-octahydro-1H-inden-4-yl]prop-2-enoyl-CoA ⇌ 5-hydroxy-3-[(3aS,4S,5R,7aS)-7a-methyl-1,5-dioxo-octahydro-1H-inden-4-yl]propanoyl-CoA + an oxidized electron acceptor in the intracellular. MNXR62680_i (EC 1.3.99.-), encoded by MetaCyc_GHNB_2581_MONOMER.
- H(+) + NADPH + 3-[(3aS,4S,7aS)-7a-methyl-1,5-dioxo-octahydro-1H-inden-4-yl]propanoyl-CoA ⇌ 5-hydroxy-3-[(3aS,4S,5R,7aS)-7a-methyl-1,5-dioxo-octahydro-1H-inden-4-yl]propanoyl-CoA + NADP(+) in the intracellular. MNXR22342_i (EC 1.1.1.145), no gene assigned.
- 1-pyrroline-3-hydroxy-5-carboxylate + NADP(+) + 2 H2O ⇌ NADPH + H(+) + 4-hydroxy-L-glutamate: C5H8NO5 in the intracellular. RXN-14050, encoded by MetaCyc_GHNB_404_MONOMER.
- glycolaldehyde + H(+) + NADPH ⇌ ethylene glycol + NADP(+) in the intracellular. RXN-14023, encoded by MetaCyc_GHNB_1668_MONOMER.
- H(+) + H(+) + apo-4'-lycopenoate + NADPH ⇌ apo-4'-lycopenal + H2O + NADP(+) in the intracellular. MNXR62516_i (EC 1.2.1.-), encoded by MetaCyc_GHNB_1668_MONOMER.
- a (1'-hydroxy-3',5'-dioxo-2'-(3''-oxobutanoyl)cyclohexyl)-3,5-dioxohexanethioate-[PKS-acp] + NADPH ⇌ a (1',5'-dihydroxy-3'-oxo-2'-(3''-oxobutanoyl)cyclohexyl)-3,5-dioxohexanethioate-[PKS-acp] + NADP(+) in the intracellular. MNXR24381_i (EC 1.3.1.-), encoded by MetaCyc_GHNB_1037_MONOMER or MetaCyc_GHNB_2795_MONOMER.
- H(+) + NADPH + 3-oxo-docosapentaenoyl-CoA ⇌ NADP(+) + 3-hydroxy-docosapentaenoyl-CoA in the intracellular. MNXR62989_i (EC 1.1.1.100), encoded by MetaCyc_GHNB_1239_MONOMER or MetaCyc_GHNB_2435_MONOMER.
- H(+) + 2 reduced ferredoxin + NADP(+) ⇌ 2 oxidized ferredoxin + NADPH in the intracellular. Ferredoxin:NADP+ oxidoreductase (EC 1.18.1.2), encoded by MetaCyc_GHNB_348_MONOMER.
- H(+) + CO(2) + reduced ferredoxin ⇌ oxidized ferredoxin + H2O + carbon monoxide in the intracellular. MNXR57132_i (EC 1.2.7.4), no gene assigned.
- 3 H(+) + 5'-deoxyadenosine + formate + L-methionine zwitterion + 4-amino-2-methyl-5-phosphonatomethylpyrimidine(2-) + carbon monoxide ⇌ S-adenosyl-L-methionine + 5-amino-1-(5-phosphonato-D-ribosyl)imidazol-3-ium in the intracellular. MNXR57577_i (EC 4.1.99.17), encoded by MetaCyc_GHNB_578_MONOMER.
- S-adenosyl-L-homocysteine + a methylated methyl acceptor ⇌ S-adenosyl-L-methionine + a demethylated methyl acceptor in the intracellular. MNXR49698_i (EC 2.1.1.-), no gene assigned.
- 2 5'-deoxyadenosine + 2 L-methionine zwitterion + a [lipoyl-carrier protein] N6-lipoyl-L-lysine ⇌ 2 S-adenosyl-L-methionine + a [lipoyl-carrier protein] N6-octanoyl-L-lysine + 2 hydrogen sulfide in the intracellular. MNXR63990_i (EC 2.8.1.8), encoded by MetaCyc_GHNB_1463_MONOMER.
- ATP + octanoate + lipoylprotein ⇌ diphosphate(3-) + AMP + a [lipoyl-carrier protein] N6-octanoyl-L-lysine in the intracellular. MNXR63877_i, no gene assigned.
- an octanoyl-[acp] + lipoylprotein ⇌ a [lipoyl-carrier protein] N6-octanoyl-L-lysine + holo-[acyl-carrier protein] in the intracellular. MNXR63989_i (EC 2.3.1.181), encoded by MetaCyc_GHNB_1779_MONOMER.
- H(+) + cis-vaccenate + holo-[acyl-carrier protein] ⇌ a cis-vaccenoyl-[acp] + H2O in the intracellular. MNXR37890_i (EC 3.1.2.14), no gene assigned.
- H(+) + a cis-vaccen-2-enoyl-[acp] + NADPH ⇌ a cis-vaccenoyl-[acp] + NADP(+) in the intracellular. MNXR23894_i, no gene assigned.
- H(+) + an oxidized flavodoxin + NADPH ⇌ a reduced flavodoxin + NADP(+) in the intracellular. MNXR20356_i (EC 1.18.1.2), encoded by MetaCyc_GHNB_348_MONOMER.
- H2O + dGTP(3-) + an oxidized flavodoxin ⇌ a reduced flavodoxin + GTP in the intracellular. MNXR24366_i, no gene assigned.
- 7-oxoheptanoyl-[acyl-carrier-protein]: + an oxidized flavodoxin + H2O ⇌ a pimelyl-[acp] + a reduced flavodoxin + H(+) in the intracellular. RXN-13837, no gene assigned.
- H(+) + a pimelyl-[acp] + methanol ⇌ a pimelyl-[acp] methyl ester + H2O in the intracellular. MNXR21513_i (EC 3.1.1.85), no gene assigned.
- H(+) + an enoylpimelyl-[acp] methyl ester + NADPH ⇌ a pimelyl-[acp] methyl ester + NADP(+) in the intracellular. MNXR21512_i (EC 1.3.1.10), no gene assigned.
- H(+) + NADPH + an acetoacetyl-[acp] ⇌ NADP(+) + a (R)-3-hydroxybutanoyl-[acp] in the intracellular. MNXR23861_i (EC 1.1.1.100), encoded by MetaCyc_GHNB_1239_MONOMER or MetaCyc_GHNB_2359_MONOMER or MetaCyc_GHNB_2435_MONOMER.
- H2O + a crotonyl-[acp] ⇌ a (R)-3-hydroxybutanoyl-[acp] in the intracellular. MNXR20006_i (EC 4.2.1.59), encoded by MetaCyc_GHNB_2359_MONOMER.
- H(+) + NADPH + 3-oxo-eicosatrienoyl-CoA ⇌ NADP(+) + 3-hydroxy-eicosatrienoyl-CoA in the intracellular. MNXR62733_i (EC 1.1.1.100), encoded by MetaCyc_GHNB_1239_MONOMER or MetaCyc_GHNB_2435_MONOMER.
- H(+) + a cis-delta17-3-oxo-C36:1-[acp] + NADPH ⇌ a cis-delta17-3-hydroxyC36:1-[acp] + NADP(+) in the intracellular. MNXR64086_i (EC 1.1.1.100), encoded by MetaCyc_GHNB_1239_MONOMER or MetaCyc_GHNB_2435_MONOMER.
- H(+) + NADPH + a 3-oxo-hexanoyl-[acp] ⇌ an (R)-3-hydroxyhexanoyl-[acp] + NADP(+) in the intracellular. MNXR23864_i (EC 1.1.1.100), encoded by MetaCyc_GHNB_1239_MONOMER or MetaCyc_GHNB_2359_MONOMER or MetaCyc_GHNB_2435_MONOMER.
- H2O + a trans hex-2-enoyl-[acp] ⇌ an (R)-3-hydroxyhexanoyl-[acp] in the intracellular. MNXR23865_i (EC 4.2.1.59), no gene assigned.
- H(+) + a 3-oxo-cis-Δ9-hexadecenoyl-[acp] + NADPH ⇌ a 3R-hydroxy cis Δ9-hexadecenoyl-[acp] + NADP(+) in the intracellular. MNXR20969_i (EC 1.1.1.100), encoded by MetaCyc_GHNB_1239_MONOMER or MetaCyc_GHNB_2435_MONOMER.
- a 3R-hydroxy cis Δ9-hexadecenoyl-[acp] ⇌ a trans-Δ3-cis-Δ9-hexadecenoyl-[acp] + H2O in the intracellular. MNXR20970_i (EC 4.2.1.59), no gene assigned.
- H(+) + a trans-Δ3-cis-Δ9-hexadecenoyl-[acp] + NADPH ⇌ NADP(+) + a palmitoleoyl-[acp] in the intracellular. MNXR20971_i (EC 1.3.1.10), no gene assigned.
- (KDO)2-(palmitoleoyl)-lipid IVA + holo-[acyl-carrier protein] ⇌ a palmitoleoyl-[acp] + (KDO)2-lipid IVA in the intracellular. MNXR37224_i (EC 2.3.1.-), no gene assigned.
- H(+) + NADPH + a 3-oxo-docosapentaenoyl [acp] ⇌ NADP(+) + 3R-hydroxy-docosapentaenoyl [acp] in the intracellular. MNXR62742_i (EC 1.1.1.100), encoded by MetaCyc_GHNB_1239_MONOMER or MetaCyc_GHNB_2359_MONOMER or MetaCyc_GHNB_2435_MONOMER.
- H(+) + NADPH + selenodiglutathione(2-) ⇌ H(+) + NADP(+) + glutathione + glutathioselenol(1-) in the intracellular. MNXR62701_i, no gene assigned.
- H(+) + NADPH + glutathioselenol(1-) ⇌ NADP(+) + glutathione + hydrogen selenide in the intracellular. MNXR62703_i, no gene assigned.
- 3 H(+) + selenous acid + AMP + glutathione disulfide(2-) ⇌ 2 H(+) + adenosine 5'-phosphoselenate + 2 glutathione in the intracellular. MNXR62674_i (EC 1.8.4.9), no gene assigned.
- 2 glutathione + an oxidized glutaredoxin ⇌ glutathione disulfide(2-) + a reduced glutaredoxin in the intracellular. MNXR20655_i (EC 1.8.4.-), no gene assigned.
- H2O + arsenite(1-) + an oxidized glutaredoxin ⇌ a reduced glutaredoxin + arsenate(2-) in the intracellular. MNXR24028_i (EC 1.20.4.1), encoded by MetaCyc_GHNB_2304_MONOMER or MetaCyc_GHNB_2936_MONOMER.
- H2O + S-(2-hydroxyacyl)glutathione ⇌ glutathione + 2-hydroxy carboxylate in the intracellular. S-(2-Hydroxyacyl)glutathione hydrolase (EC 3.1.2.6), encoded by MetaCyc_GHNB_2432_MONOMER.
- glutathione + 4-hydroxynon-2-enal ⇌ 4-hydroxy-2-nonenal-glutathione conjugate in the intracellular. MNXR63158_i (EC 2.5.1.18), encoded by MetaCyc_GHNB_556_MONOMER or MetaCyc_GHNB_1129_MONOMER or MetaCyc_GHNB_1134_MONOMER or MetaCyc_GHNB_2030_MONOMER.
- H(+) + 2,4-dinitrophenyl-S-glutathione + Cl(-) ⇌ 1-chloro-2,4-dinitrobenzene + glutathione in the intracellular. MNXR61974_i (EC 2.5.1.18), encoded by MetaCyc_GHNB_556_MONOMER or MetaCyc_GHNB_1129_MONOMER or MetaCyc_GHNB_1134_MONOMER or MetaCyc_GHNB_2030_MONOMER.
- glutathione + RX ⇌ HX + a glutathione-toxin conjugate in the intracellular. MNXR20437_i (EC 2.5.1.18), encoded by MetaCyc_GHNB_556_MONOMER or MetaCyc_GHNB_1129_MONOMER or MetaCyc_GHNB_1134_MONOMER or MetaCyc_GHNB_2030_MONOMER.
- hypoglycin A + glutathione ⇌ hypoglycin B + L-cysteinylglycine in the intracellular. MNXR23659_i (EC 2.3.2.2), encoded by MetaCyc_GHNB_469_MONOMER.
- glutathione + intracellular S0 ⇌ S-sulfanylglutathionate(1-) in the intracellular. MNXR23095_i, no gene assigned.
- 2 H(+) + 2 S-sulfanylglutathionate(1-) ⇌ bisorganyltrisulfane + hydrogen sulfide in the intracellular. MNXR37333_i, no gene assigned.
- an electron-transfer-related quinone + hydrogen sulfide ⇌ intracellular S0 + an electron-transfer-related quinol in the intracellular. MNXR49357_i (EC 1.8.5.4), encoded by MetaCyc_GHNB_245_MONOMER.
- a DsrC protein with an intramolecular disulfide bond + hydrogen sulfide ⇌ [DsrC] persulfide in the intracellular. MNXR37478_i, no gene assigned.
- 3 H2O + [DsrC] persulfide ⇌ HSO(3)(-) + a DsrC protein with an intramolecular disulfide bond in the intracellular. MNXR21811_i (EC 1.8.99.1), encoded by MetaCyc_GHNB_351_MONOMER.
- 2 H(+) + AMP + HSO(3)(-) + an oxidized electron acceptor ⇌ AH2 + adenosine 5'-phosphosulfate in the intracellular. AMP,sulfite:acceptor oxidoreductase (adenosine-5'-phosphosulfate-forming) (EC 1.8.99.2), encoded by MetaCyc_GHNB_350_MONOMER.
- 4 H(+) + 2 4-hydroxy-1-pyrroline-2-carboxylate + AH2 ⇌ 2 cis-4-hydroxy-D-proline zwitterion + an oxidized electron acceptor in the intracellular. MNXR63425_i (EC 1.5.1.-), no gene assigned.
- 2 H2O + an oxidized electron acceptor ⇌ hydrogen peroxide + AH2 in the intracellular. donor:hydrogen-peroxide oxidoreductase (EC 1.11.1.16, 1.11.1.21, 1.11.1.7), encoded by MetaCyc_GHNB_2738_MONOMER.
- H(+) + formate + an oxidized electron acceptor ⇌ CO(2) + AH2 in the intracellular. formate:acceptor oxidoreductase (EC 1.1.99.33), encoded by MetaCyc_GHNB_2736_MONOMER.
- H2O + a D-amino acid + an oxidized electron acceptor ⇌ H(+) + NH4(+) + AH2 + a 2-oxocarboxylate in the intracellular. D-amino-acid:(acceptor) oxidoreductase (deaminating) (EC 1.4.99.1), encoded by MetaCyc_GHNB_2150_MONOMER.
- pyruvate + AH2 ⇌ (S)-lactate + an oxidized electron acceptor in the intracellular. MNXR62000_i, encoded by MetaCyc_GHNB_720_MONOMER.
- H2O + hydroxylamine + an oxidized electron acceptor ⇌ NH4(+) + AH2 + dioxygen in the intracellular. ammonia monooxygenase (EC 1.14.99.39), no gene assigned.
- AH2 + benzoylsuccinyl-CoA ⇌ 2-carboxymethyl-3-hydroxyphenylpropionyl-CoA + an oxidized electron acceptor in the intracellular. MNXR63676_i, encoded by MetaCyc_GHNB_552_MONOMER.
- 2 H2O + linoleate + an oxidized electron acceptor ⇌ AH2 + oleate + dioxygen in the intracellular. MNXR58323_i (EC 1.14.19.-, 1.14.19.6), encoded by MetaCyc_GHNB_1687_MONOMER or MetaCyc_GHNB_1785_MONOMER.
- H(+) + 2-acetyllactate + an oxidized electron acceptor ⇌ CO(2) + butane-2,3-dione + AH2 in the intracellular. MNXR63289_i, no gene assigned.
- H(+) + NADPH + an oxidized electron acceptor ⇌ AH2 + NADP(+) in the intracellular. NADPH:acceptor oxidoreductase (EC 1.6.99.1, 1.6.99.6), encoded by MetaCyc_GHNB_1766_MONOMER.
- H2O + 3-demethylubiquinol-8 + an oxidized electron acceptor ⇌ 5-methoxy-2-methyl-3-octaprenylhydroquinone + AH2 + dioxygen in the intracellular. MNXR62055_i (EC 1.14.-.-), encoded by MetaCyc_GHNB_2997_MONOMER.
- H(+) + 5-methoxy-2-methyl-3-octaprenylhydroquinone + S-adenosyl-L-homocysteine ⇌ S-adenosyl-L-methionine + 6-methoxy-2-octaprenylhydroquinone in the intracellular. MNXR36762_i (EC 2.1.1.201), encoded by MetaCyc_GHNB_3127_MONOMER.
- H2O + NADP(+) + 6-methoxy-2-octaprenylhydroquinone ⇌ H(+) + 2-methoxy-6-(all-trans-octaprenyl)phenol + dioxygen + NADPH in the intracellular. MNXR36761_i (EC 1.14.13.-), encoded by MetaCyc_GHNB_2997_MONOMER.
- H(+) + 2-iminoacetate + hydrogen peroxide ⇌ glycine + dioxygen in the intracellular. MNXR22261_i (EC 1.4.3.19), no gene assigned.
- H(+) + glycine + succinyl-CoA ⇌ CoA + CO(2) + 5-aminolevulinate in the intracellular. MNXR61836_i (EC 2.3.1.37), encoded by MetaCyc_GHNB_1572_MONOMER.
- D-threo-isocitrate(3-) + NADP(+) ⇌ CO(2) + 2-oxoglutarate + NADPH in the intracellular. MNXR3069_i (EC 1.1.1.42), encoded by MetaCyc_GHNB_1026_MONOMER.
- 2 H(+) + a [2-oxoglutarate dehydrogenase E2 protein] N6-lipoyl-L-lysine + 2-oxoglutarate ⇌ a [2-oxoglutarate dehydrogenase E2 protein] N6-S-succinyldihydrolipoyl-L-lysine + CO(2) in the intracellular. MNXR19607_i (EC 1.2.4.2), encoded by MetaCyc_GHNB_2870_MONOMER.
- H(+) + a [2-oxoglutarate dehydrogenase E2 protein] N6-dihydrolipoyl-L-lysine + succinyl-CoA ⇌ CoA + a [2-oxoglutarate dehydrogenase E2 protein] N6-S-succinyldihydrolipoyl-L-lysine in the intracellular. MNXR63852_i (EC 2.3.1.61), encoded by MetaCyc_GHNB_1447_MONOMER.
- H(+) + a reduced hydrogenase 3 + CO(2) ⇌ an oxidized hydrogenase 3 + formate in the intracellular. MNXR22038_i, encoded by MetaCyc_GHNB_2736_MONOMER.
- 2 H(+) + a reduced hydrogenase 3 ⇌ an oxidized hydrogenase 3 + H2 in the intracellular. MNXR62576_i, no gene assigned.
- H2O + GTP ⇌ H(+) + formate + 7,8-dihydroneopterin 3'-triphosphate(4-) in the intracellular. GTP 7,8-8,9-dihydrolase (EC 3.5.4.16), encoded by MetaCyc_GHNB_2763_MONOMER or MetaCyc_GHNB_2767_MONOMER or MetaCyc_GHNB_2450_MONOMER.
- H2O + GTP ⇌ H(+) + diphosphate(3-) + 7,8-dihydro-D-neopterin 2',3'-cyclic phosphate(1-) + formate in the intracellular. MNXR20824_i (EC 3.5.4.n2), encoded by MetaCyc_GHNB_2763_MONOMER or MetaCyc_GHNB_2767_MONOMER.
- H(+) + N(2)-formyl-N(1)-(5-phospho-D-ribosyl)glycinamide(2-) + ADP + phosphate ⇌ ATP + formate + N(1)-(5-phospho-D-ribosyl)glycinamide(1-) in the intracellular. glycinamide ribonucleotide transformylase (EC 2.1.2.-), encoded by MetaCyc_GHNB_1270_MONOMER.
- ADP + an N10-formyl-tetrahydrofolate + phosphate ⇌ a tetrahydrofolate-glutamate + ATP + formate in the intracellular. MNXR22734_i (EC 6.3.4.3), encoded by MetaCyc_GHNB_1439_MONOMER.
- H2O + N-formylkynurenine ⇌ 3 H(+) + L-kynurenine zwitterion + formate in the intracellular. MNXR37029_i (EC 3.5.1.9), encoded by MetaCyc_GHNB_1498_MONOMER.
- 2 H(+) + H2O + dioxygen + 4-Imidazolone-5-propanoate ⇌ NH4(+) + formate + 4-oxoglutaramate in the intracellular. MNXR63351_i, no gene assigned.